One subsystem of Methylocystis_parvus (xinlia/BuildGEM), a genome-scale metabolic model of Methylocystis parvus: 5 reactions and 4 genes.
The model file names no subsystems; reactions are grouped by the subsystem or pathway that their identifiers have in BiGG, VMH, KEGG or MetaCyc, so a group may be only a fragment of its pathway.

- O2 + Homogentisate <=> H+ + 4-Maleylacetoacetate in the cytosol_0. Homogentisate:oxygen 1,2-oxidoreductase (decyclizing) (EC 1.13.11.5), encoded by 6666666.378008.peg.1966.
- H+ + L-Tyrosine => CO2 + Tyramine in the cytosol_0. L tyrosine carboxy lyase tyramine forming (EC 4.1.1.25, 4.1.1.28), encoded by 6666666.378008.peg.3978 or 6666666.378008.peg.4597 or 6666666.378008.peg.3978 or 6666666.378008.peg.4597.
- H+ + L-Dopa <=> CO2 + Dopamine in the cytosol_0. 3 4 Dihydroxy L phenylalanine carboxy lyase (EC 4.1.1.25, 4.1.1.28), encoded by 6666666.378008.peg.3978 or 6666666.378008.peg.4597 or 6666666.378008.peg.3978 or 6666666.378008.peg.4597.
- NAD + 3,4-Dihydroxyphenylethyleneglycol <=> NADH + H+ + 3,4-Dihydroxymandelaldehyde in the cytosol_0. 3,4-Dihydroxyphenylethyleneglycol:NAD+ oxidoreductase (EC 1.1.1.1), encoded by 6666666.378008.peg.980 or 6666666.378008.peg.980.
- H2O + L-Tyrosine => NH3 + Pyruvate + Phenol in the cytosol_0. L tyrosine phenol lyase deaminating pyruvate forming (EC 4.1.99.2), no gene assigned.

Subsystem: Tyrosine metabolism